One subsystem of blankName (QuantitativeBiology/ai-hackathon-humangem), a genome-scale metabolic model of Homo sapiens: 9 reactions and 18 genes.

1. 2-Hydroxyglutarate:(acceptor) 2-oxidoreductase, EC 1.1.99.2
   AKG + FADH2 => 2-hydroxyglutarate + FAD  (cytosol)
   Genes: L2HGDH

2. MAR00719, EC 1.1.1.95
   AKG + H+ + NADH => 2-hydroxyglutarate + NAD+  (cytosol)
   Genes: PHGDH

3. Acetoacetate:CoA ligase (AMP-forming), EC 6.2.1.16
   acetoacetate + ATP + CoA => acetoacetyl-CoA + AMP + PPi  (cytosol)
   Genes: AACS
   Evidence: PMID 4073493

4. acetyl-CoA:acetyl-CoA C-acetyltransferase, EC 2.3.1.9
   acetoacetyl-CoA + CoA <=> 2 acetyl-CoA  (cytosol)
   Genes: ACAT2
   Evidence: PMID 10064897, 10806397, 1121274, 11330060, 15733928, 1679347, 16927236, 17236799, 1735445, 1979337, 3194209, 6131897, 6378901, 7911016, 8241273

5. butanoyl-CoA:electron-transfer flavoprotein 2,3-oxidoreductase, EC 1.3.99.3
   butyryl-CoA + FAD => crotonyl-CoA + FADH2  (mitochondria)
   Genes: ACADM or ACADS or ACAD8 or ACAD9 or ACADSB or ACAD11
   Evidence: PMID 13295225, 3597357

6. (3R)-3-hydroxybutanoyl-CoA hydro-lyase, EC 4.2.1.55
   (R)-3-hydroxybutanoyl-CoA <=> crotonyl-CoA + H2O  (mitochondria)
   Genes: ECHDC2

7. (R)-3-Hydroxybutanoate:NAD+ oxidoreductase, EC 1.1.1.30
   (R)-3-hydroxybutanoate + NAD+ <=> acetoacetate + H+ + NADH  (mitochondria)
   Genes: BDH1 or BDH2
   Evidence: PMID 1639787, 3355176, 3705199, 475768, 719045, 7686368, 8608144, 8679568

8. acetyl-CoA:acetoacetyl-CoA C-acetyltransferase (thioester-hydrolysing, carboxymethyl-forming), EC 2.3.3.10
   acetoacetyl-CoA + acetyl-CoA + H2O => CoA + H+ + HMG-CoA  (peroxisome)
   Genes: HMGCS1
   Evidence: PMID 11087424, 11108725, 1358203, 7893153

9. 2-hydroxybutyrate:NAD+ oxidoreductase, EC 1.1.1.27
   2-hydroxybutyrate + NAD+ <=> 2-oxobutyrate + H+ + NADH  (cytosol)
   Genes: LDHB or LDHC or LDHAL6A or LDHAL6B

Genes: L2HGDH, PHGDH, ACAT2, AACS, ACADM, ACADS, ACAD8, ACAD9, ACADSB, ACAD11, BDH1, BDH2, HMGCS1, LDHB, LDHC, LDHAL6A, LDHAL6B, ECHDC2

Subsystem: Butanoate metabolism